One subsystem of Lactobacillus sp. HMSC073D04 (Tjmoutinho/Lactobacillus), a genome-scale metabolic model of Lactobacillus sp. HMSC073D04: 5 reactions and 6 genes.
The model file names no subsystems; reactions are grouped by the subsystem or pathway that their identifiers have in BiGG, VMH, KEGG or MetaCyc, so a group may be only a fragment of its pathway.

1. L-cysteinylglycine dipeptidase, EC 3.4.11.1, 3.4.11.2, 3.4.11.23
   H2O + Cys-Gly <=> Glycine + L-Cysteine  (cytosol)
   Genes: 1739528_._3_._peg_._240 or (1739528_._3_._peg_._1889 or 1739528_._3_._peg_._96)

2. L-Glutamate:L-cysteine gamma-ligase (ADP-forming), EC 6.3.2.2
   ATP + L-Glutamate + L-Cysteine => ADP + Phosphate + H+ + gamma-Glutamylcysteine  (cytosol)
   Genes: 1739528_._3_._peg_._2438

3. glutathione gamma-glutamylaminopeptidase, EC 2.3.2.2, 3.4.19.13
   L-Glutamate + Cys-Gly => H2O + GSH  (cytosol)

4. Glutathione:hydrogen-peroxide oxidoreductase, EC 1.11.1.9
   H2O2 + 2 GSH => 2 H2O + Oxidized glutathione  (cytosol)
   Genes: 1739528_._3_._peg_._1094 or 1739528_._3_._peg_._1094

5. Thiosulfate:thiol sulfurtransferase, EC 2.8.1.3
   2 GSH + H2S2O3 <=> H+ + Sulfite + Oxidized glutathione + H2S  (cytosol)
   Genes: 1739528_._3_._peg_._2526

Genes: 1739528_._3_._peg_._2438, 1739528_._3_._peg_._240, 1739528_._3_._peg_._1889, 1739528_._3_._peg_._96, 1739528_._3_._peg_._1094, 1739528_._3_._peg_._2526

Subsystem: Glutathione metabolism